Ubiquinone and other terpenoid-quinone biosynthesis in Lactobacillus sp. HMSC066G01
Subsystem of Lactobacillus sp. HMSC066G01 (Tjmoutinho/Lactobacillus), a genome-scale metabolic model of Lactobacillus sp. HMSC066G01. It holds 7 reactions and 6 genes.
The model file names no subsystems; reactions are grouped by the subsystem or pathway that their identifiers have in BiGG, VMH, KEGG or MetaCyc, so a group may be only a fragment of its pathway.

- 2-Oxoglutarate + L-Tyrosine ⇌ L-Glutamate + p-hydroxyphenylpyruvate in the cytosol. L-Tyrosine:2-oxoglutarate aminotransferase (EC 2.6.1.1, 2.6.1.5, 2.6.1.57), encoded by (1739342_._3_._peg_._792 or 1739342_._3_._peg_._982) or (1739342_._3_._peg_._2284 or 1739342_._3_._peg_._2652) or (1739342_._3_._peg_._582 or 1739342_._3_._peg_._593).
- 4-Hydroxybenzoate + Farnesylfarnesylgeraniol → PPi + H+ + 3-Octaprenyl-4-hydroxybenzoate in the cytosol. all-trans-octaprenyl-diphosphate:4-hydroxybenzoate 3-octaprenyltransferase (EC 2.5.1.-, 2.5.1.39), no gene assigned.
- H+ + 3-Octaprenyl-4-hydroxybenzoate → CO2 + 2-Octaprenylphenol in the cytosol. 3-octaprenyl-4-hydroxybenzoate carboxy-lyase (EC 4.1.1.-), no gene assigned.
- S-Adenosyl-L-methionine + 2-Octaprenyl-6-methoxy-1,4-benzoquinone → S-Adenosyl-homocysteine + H+ + 2-Octaprenyl-3-methyl-6-methoxy-1,4-benzoquinone in the cytosol. rxn03397_c (EC 2.1.1.201), no gene assigned.
- NADPH + O2 + H+ + 2-Octaprenyl-3-methyl-6-methoxy-1,4-benzoquinone → H2O + NADP + 2-Octaprenyl-3-methyl-5-hydroxy-6-methoxy-1,4-benzoquinone in the cytosol. 2-Octaprenyl-3-methyl-6-methoxy-1,4-benzoquinone ,NADPH2:oxygen oxidoreductase (EC 1.14.13.-), no gene assigned.
- S-Adenosyl-L-methionine + 2-Octaprenyl-3-methyl-5-hydroxy-6-methoxy-1,4-benzoquinone → S-Adenosyl-homocysteine + H+ + Ubiquinone-8 in the cytosol. 3-demethylubiquinone-9 3-o-methyltransferase (EC 2.1.1.64), no gene assigned.
- S-Adenosyl-L-methionine + 2-Octaprenyl-6-hydroxyphenol → S-Adenosyl-homocysteine + H+ + 2-Octaprenyl-6-methoxyphenol in the cytosol. S-adenosyl-L-methionine:3-(all-trans-octaprenyl)benzene-1,2-diol 2-O-methyltransferase (EC 2.1.1.222), no gene assigned.